One subsystem of Gut microbiome atlas model msp_0019, a genome-scale metabolic model of Bacteroides faecis (metagenomic species pangenome msp_0019): 7 reactions.
The model file names no subsystems; reactions are grouped by the subsystem or pathway that their identifiers have in BiGG, VMH, KEGG or MetaCyc, so a group may be only a fragment of its pathway.

reaction | equation | compartment | EC | gene rule | PMID
Selenomethionine methanethiol-lyase (deaminating) | H2O + Selenomethionine ⇌ NH3 + 2-Oxobutyrate + Methaneselenol | cytosol | 4.4.1.11 | - | -
ATP:sulfate adenylyltransferase | ATP + Selenate ⇌ PPi + Adenylylselenate | cytosol | 2.7.7.4 | - | -
O-Succinyl-L-homoserine succinate-lyase (adding cysteine) | Selenocysteine + O-Succinylhomoserine ⇌ Succinate + H+ + Selenocystathionine | cytosol | 2.5.1.48 | - | -
Selenocystathionine L-homocysteine-lyase (deaminating) | H2O + Selenocystathionine → NH3 + Pyruvate + Selenohomocysteine | cytosol | 4.4.1.8 | - | -
O-Phosphorylhomoserine succinate-lyase (adding cysteine) | Selenocysteine + O-Phosphorylhomoserine ⇌ Phosphate + H+ + Selenocystathionine | cytosol | 2.5.1.48 | - | -
Hydrogen selenide:NADP+ oxidoreductase | 3 NADPH + 3 H+ + Selenite → 3 H2O + 3 NADP + Selenide | cytosol | 1.8.1.- | - | -
ATP:selenide, water phosphotransferase | H2O + ATP + Selenide ⇌ Phosphate + AMP + 2 H+ + Selenophosphate | cytosol | 2.7.9.3 | - | -

Subsystem: Selenocompound metabolism